rTCA Cycle in Aquifex aeolicus VF5
Subsystem of Aquifex aeolicus VF5 SEED model (Fxe/biomodels), a genome-scale metabolic model of Aquifex aeolicus VF5. It holds 14 reactions and 16 genes.

reaction | equation | compartment | EC | gene rule | PMID
Pyruvate synthase | H+ + Acetyl-CoA + CO2 + Reducedferredoxin ⇌ CoA + Pyruvate + Oxidizedferredoxin | cytosol | 1.2.7.1 | GAP_FILLING_RB | -
Pyruvate:carbon-dioxide ligase (ADP-forming) | ATP + Pyruvate + H2CO3 ⇌ ADP + Phosphate + Oxaloacetate + H+ | cytosol | 6.4.1.1 | (peg.1029) or (peg.1063 and peg.1064) or (peg.1124) | -
(S)-malate:NAD+ oxidoreductase | NAD + L-Malate ⇌ NADH + Oxaloacetate + H+ | cytosol | 1.1.1.37 | (peg.1162) or (peg.1236) | -
2-Oxoglutarate:Ferredoxin oxidoreductase | CO2 + H+ + Succinyl-CoA + Reducedferredoxin ⇌ CoA + 2-Oxoglutarate + Oxidizedferredoxin | cytosol | 1.2.7.3 | GAP_FILLING_RB2010 | -
2-oxoglutarate:carbon-dioxide ligase (ADP-forming) | ATP + 2-Oxoglutarate + H2CO3 ⇌ ADP + Phosphate + Oxalosuccinate + H+ | cytosol | 6.4.1.7 | (peg.1029) or (peg.1063 and peg.1064) or (peg.1124) | -
Isocitrate:NADP+ oxidoreductase (decarboxylating) | NADP + Isocitrate ⇌ NADPH + H+ + Oxalosuccinate | cytosol | 1.1.1.42 | peg.1060 | -
(S)-Malate hydro-lyase | L-Malate ⇌ H2O + Fumarate | cytosol | 4.2.1.2 | (peg.1171) or (peg.1235) | -
Succinate:(acceptor) oxidoreductase | FAD + Succinate ⇌ Fumarate + FADH2 | cytosol | 1.3.99.1 | (peg.403 and peg.430) or (peg.430 and peg.467) | -
fumarate reductase (demethylmenaquinone) | Succinate + 2dmmq7 ⇌ Fumarate + 2-Demethylmenaquinol-7_C45H64O2 | cytosol | 1.3.99.1 | (peg.403 and peg.430) or (peg.430) or (peg.430 and peg.467) | -
fumarate reductase | Fumarate + mql7 ⇌ Succinate + Menaquinone 7 | cytosol | 1.3.99.1 | (peg.403 and peg.430) or (peg.430) or (peg.430 and peg.467) | -
Succinate:CoA ligase (ADP-forming) | ATP + CoA + Succinate ⇌ ADP + Phosphate + Succinyl-CoA | cytosol | 6.2.1.5 | peg.1312 | -
isocitrate hydro-lyase | Isocitrate ⇌ H2O + cis-Aconitate | cytosol | 4.2.1.3 | peg.1237 | -
cis-aconitate hydro-ligase | Citrate ⇌ H2O + cis-Aconitate | cytosol | 4.2.1.3 | peg.1237 | -
Citrate:CoA ligase (ADP-forming) | ATP + CoA + Citrate → ADP + Phosphate + (3S)-Citryl-CoA | cytosol | 6.2.1.18 | - | -